Biosynthesis of secondary metabolites - Pantoea allii (part 2 of 2)
KEGG pathway palt01110
Organism: Pantoea allii (Prokaryotes > Bacteria > Enterobacteria > Pantoea)
The steps and any description are KEGG's general ones. This genome's genes are matched to them by orthology.
Only part of this genome's gene assignments is listed here.

Further reactions:
  trans,trans-Farnesyl diphosphate <=> all-trans-Octaprenyl diphosphate. trans,trans-Farnesyl diphosphate + 5 Isopentenyl diphosphate <=> all-trans-Octaprenyl diphosphate + 5 Diphosphate (R09248, EC 2.5.1.90). Catalysed by octaprenyl-diphosphate synthase: ispB (ACRPH8_19725).
  Acyl-carrier protein + Malonyl-CoA <=> Malonyl-[acyl-carrier protein]. Malonyl-CoA + Acyl-carrier protein <=> CoA + Malonyl-[acyl-carrier protein] (R01626, EC 2.3.1.39). Catalysed by [acyl-carrier-protein] S-malonyltransferase: fabD (ACRPH8_13990).
  Acetyl-CoA <=> Malonyl-CoA. ATP + Acetyl-CoA + HCO3- <=> ADP + Orthophosphate + Malonyl-CoA (R00742, EC 6.4.1.2). Catalysed by acetyl-CoA carboxylase, biotin carboxylase subunit: accC (ACRPH8_02430); acetyl-CoA carboxylase carboxyl transferase subunit beta: accD (ACRPH8_07120).
  Acetate <=> Acetyl-CoA. ATP + Acetate + CoA <=> AMP + Diphosphate + Acetyl-CoA (R00235, EC 6.2.1.1). Catalysed by acetyl-CoA synthetase: acs (ACRPH8_20455).
  Propanoyl-CoA + Acetyl-CoA <=> 2-Methylacetoacetyl-CoA. Propanoyl-CoA + Acetyl-CoA <=> CoA + 2-Methylacetoacetyl-CoA (R00927, EC 2.3.1.16). Catalysed by acetyl-CoA acyltransferase: fadI, fadA.
  Acetaldehyde <=> Acetate. Acetaldehyde + NADP+ + H2O <=> Acetate + NADPH + H+ (R00711, EC 1.2.1.-). Catalysed by aldehyde dehydrogenase: exaC (ACRPH8_13555), exaC (ACRPH8_17030).
  Malonyl-CoA <=> Dodecanoyl-[acyl-carrier protein]. Malonyl-CoA + Acetyl-CoA <=> Dodecanoyl-[acyl-carrier protein] (R11671). Catalysed by enoyl-[acyl-carrier protein] reductase I: fabI (ACRPH8_10335); [acyl-carrier-protein] S-malonyltransferase: fabD.
  Phosphoenolpyruvate + Glycerone <=> Pyruvate + Glycerone phosphate (R01012, EC 2.7.1.121). Catalysed by phosphoenolpyruvate---glycerone phosphotransferase subunit DhaK: dhaK (ACRPH8_17410).
  Pyruvate <=> Phosphoenolpyruvate. ATP + Pyruvate <=> ADP + Phosphoenolpyruvate (R00200, EC 2.7.1.40). Catalysed by pyruvate kinase: pyk (ACRPH8_09520), pykF (ACRPH8_12420).
  Pyruvate <=> Acetyl-CoA. Pyruvate + CoA + NAD+ <=> Acetyl-CoA + CO2 + NADH + H+ (R00209, EC 1.2.1.104). Catalysed by pyruvate dehydrogenase E1 component: aceE (ACRPH8_18240); dihydrolipoyl dehydrogenase: lpdA; pyruvate dehydrogenase E2 component (dihydrolipoyllysine-residue acetyltransferase): aceF (ACRPH8_18235).
  Sinapyl alcohol <=> Syringyl lignin (R03919, EC 1.11.1.21). Catalysed by catalase-peroxidase: katG (ACRPH8_17590).
  L-Tyrosine <=> 3-(4-Hydroxyphenyl)pyruvate. L-Tyrosine + 2-Oxoglutarate <=> 3-(4-Hydroxyphenyl)pyruvate + L-Glutamate (R00734, EC 2.6.1.9). Catalysed by histidinol-phosphate aminotransferase: hisC.
  Coniferyl alcohol <=> Guaiacyl lignin (R02596, EC 1.11.1.21). Catalysed by catalase-peroxidase: katG.
  4-Coumaryl alcohol <=> p-Hydroxyphenyl lignin (R04007, EC 1.11.1.21). Catalysed by catalase-peroxidase: katG.
  all-trans-Neurosporene <=> beta-Zeacarotene (R04801, EC 5.5.1.19). Catalysed by lycopene beta-cyclase: crtY.
  Menaquinone <=> Menaquinol. Menaquinone + H+ + NADH <=> Menaquinol + NAD+ (R02964, EC 1.6.5.2). Catalysed by NAD(P)H dehydrogenase (quinone): wrbA (ACRPH8_14660).
  Phylloquinol <=> Phylloquinone. Phylloquinone + NADH + H+ <=> Phylloquinol + NAD+ (R03816, EC 1.6.5.2). Catalysed by NAD(P)H dehydrogenase (quinone): wrbA.
  2-Oxoglutarate <=> Succinyl-CoA. 2-Oxoglutarate + CoA + NAD+ <=> Succinyl-CoA + CO2 + NADH + H+ (R08549, EC 1.2.1.105). Catalysed by 2-oxoglutarate dehydrogenase E1 component: sucA (ACRPH8_15915); dihydrolipoyl dehydrogenase: lpdA; 2-oxoglutarate dehydrogenase E2 component (dihydrolipoamide succinyltransferase): odhB (ACRPH8_15910).
  L-Glutamate <=> L-Glutamyl 5-phosphate. ATP + L-Glutamate <=> ADP + L-Glutamyl 5-phosphate (R00239, EC 2.7.2.11). Catalysed by glutamate 5-kinase: proB (ACRPH8_17475).
  L-Glutamate <=> N-Acetyl-L-glutamate. Acetyl-CoA + L-Glutamate <=> CoA + N-Acetyl-L-glutamate (R00259, EC 2.3.1.1). Catalysed by amino-acid N-acetyltransferase: argA (ACRPH8_04735).
  N-Acetyl-L-glutamate <=> N-Acetyl-L-glutamate 5-phosphate. ATP + N-Acetyl-L-glutamate <=> ADP + N-Acetyl-L-glutamate 5-phosphate (R02649, EC 2.7.2.8). Catalysed by acetylglutamate kinase: argB (ACRPH8_00955).
  Uroporphyrinogen I <=> Coproporphyrinogen I. Uroporphyrinogen I <=> Coproporphyrinogen I + 4 CO2 (R04972, EC 4.1.1.37). Catalysed by uroporphyrinogen decarboxylase: hemE.
  Heme <=> Heme O. Heme + H2O + trans,trans-Farnesyl diphosphate <=> Heme O + Diphosphate (R07411, EC 2.5.1.141). Catalysed by heme o synthase: cyoE (ACRPH8_17015).
  3-Phospho-D-glycerate <=> 3-Phospho-D-glyceroyl phosphate. ATP + 3-Phospho-D-glycerate <=> ADP + 3-Phospho-D-glyceroyl phosphate (R01512, EC 2.7.2.3). Catalysed by phosphoglycerate kinase: pgk (ACRPH8_04470), pgk (ACRPH8_13770).
  L-Serine <=> O-Phospho-L-serine. O-Phospho-L-serine + H2O <=> L-Serine + Orthophosphate (R00582, EC 3.1.3.3). Catalysed by phosphoserine phosphatase: serB (ACRPH8_18885).
  O-Phospho-L-serine <=> 3-Phosphonooxypyruvate. O-Phospho-L-serine + 2-Oxoglutarate <=> 3-Phosphonooxypyruvate + L-Glutamate (R04173, EC 2.6.1.52). Catalysed by phosphoserine aminotransferase: serC (ACRPH8_14970).
  L-Cystathionine <=> L-Homocysteine. L-Cystathionine + H2O <=> L-Homocysteine + Ammonia + Pyruvate (R01286, EC 4.4.1.13). Catalysed by cysteine-S-conjugate beta-lyase: metC (ACRPH8_03680).
  L-Homocysteine <=> L-Methionine. S-Methyl-L-methionine + L-Homocysteine <=> 2 L-Methionine (R11063, EC 2.1.1.10). Catalysed by homocysteine S-methyltransferase: mmuM (ACRPH8_05385).
  2-Phospho-D-glycerate <=> 3-Phospho-D-glycerate (R01518, EC 5.4.2.11). Catalysed by 2,3-bisphosphoglycerate-dependent phosphoglycerate mutase: gpmA (ACRPH8_15765); 2,3-bisphosphoglycerate-dependent phosphoglycerate mutase: gpmB (ACRPH8_18720).
  Ammonia <=> L-Glutamine. L-Glutamine + H2O <=> L-Glutamate + Ammonia (R00256, EC 3.5.1.2, 6.3.5.5). Catalysed by glutaminase: glsB (ACRPH8_22625); carbamoyl-phosphate synthase large subunit: carB; carbamoyl-phosphate synthase small subunit: carA.
  L-Proline <=> (S)-1-Pyrroline-5-carboxylate. L-Proline + Quinone <=> (S)-1-Pyrroline-5-carboxylate + Hydroquinone (R01253, EC 1.5.5.2). Catalysed by RHH-type transcriptional regulator, proline utilization regulon repressor / proline dehydrogenase / delta 1-pyrroline-5-carboxylate dehydrogenase: putA (ACRPH8_09205).
  CDP-diacylglycerol <=> Phosphatidylserine. CDP-diacylglycerol + L-Serine <=> CMP + Phosphatidylserine (R01800, EC 2.7.8.8). Catalysed by CDP-diacylglycerol---serine O-phosphatidyltransferase: pssA (ACRPH8_05280).
  Phosphatidylserine <=> Phosphatidylethanolamine. Phosphatidylserine <=> Phosphatidylethanolamine + CO2 (R02055, EC 4.1.1.65). Catalysed by phosphatidylserine decarboxylase: asd (ACRPH8_02560).
  ADP <=> ATP. ATP + NDP <=> ADP + Nucleoside triphosphate (R00331, EC 2.7.4.6). Catalysed by nucleoside-diphosphate kinase: ndk (ACRPH8_05975).
  L-Glutamate 5-semialdehyde <=> L-Glutamyl 5-phosphate. L-Glutamate 5-semialdehyde + Orthophosphate + NADP+ <=> L-Glutamyl 5-phosphate + NADPH + H+ (R03313, EC 1.2.1.41). Catalysed by glutamate-5-semialdehyde dehydrogenase: proA (ACRPH8_17470).
  N-Acetyl-L-glutamate 5-semialdehyde <=> N-Acetyl-L-glutamate 5-phosphate. N-Acetyl-L-glutamate 5-semialdehyde + Orthophosphate + NADP+ <=> N-Acetyl-L-glutamate 5-phosphate + NADPH + H+ (R03443, EC 1.2.1.38). Catalysed by N-acetyl-gamma-glutamyl-phosphate reductase: argC (ACRPH8_00950), argC (ACRPH8_13795).
  sn-Glycerol 3-phosphate <=> Glycerone phosphate. sn-Glycerol 3-phosphate + NAD+ <=> Glycerone phosphate + NADH + H+ (R00842, EC 1.1.1.94). Catalysed by glycerol-3-phosphate dehydrogenase (NAD(P)+): gpsA (ACRPH8_00770).
  sn-Glycerol 3-phosphate <=> Glycerone phosphate. sn-Glycerol 3-phosphate + NADP+ <=> Glycerone phosphate + NADPH + H+ (R00844, EC 1.1.1.94). Catalysed by glycerol-3-phosphate dehydrogenase (NAD(P)+): gpsA.
  sn-Glycerol 3-phosphate <=> Glycerone phosphate. sn-Glycerol 3-phosphate + FAD <=> Glycerone phosphate + FADH2 (R00848, EC 1.1.5.3). Catalysed by glycerol-3-phosphate dehydrogenase: glpD (ACRPH8_01765).
  sn-Glycerol 3-phosphate <=> 1-Acyl-sn-glycerol 3-phosphate. sn-Glycerol 3-phosphate + Acyl-CoA <=> 1-Acyl-sn-glycerol 3-phosphate + CoA (R00851, EC 2.3.1.15). Catalysed by glycerol-3-phosphate O-acyltransferase: plsB (ACRPH8_20645).
  2-Polyprenyl-6-methoxyphenol <=> 2-Polyprenyl-6-methoxy-1,4-benzoquinone. 2-Polyprenyl-6-methoxyphenol + Oxygen <=> 2-Polyprenyl-6-methoxy-1,4-benzoquinone + H2O (R08773, EC 1.14.13.-). Catalysed by 2-octaprenyl-6-methoxyphenol hydroxylase: ubiH.
  2-Polyprenyl-3-methyl-6-methoxy-1,4-benzoquinone <=> 2-Polyprenyl-3-methyl-5-hydroxy-6-methoxy-1,4-benzoquinone. 2-Polyprenyl-3-methyl-6-methoxy-1,4-benzoquinone + Reduced acceptor + Oxygen <=> 2-Polyprenyl-3-methyl-5-hydroxy-6-methoxy-1,4-benzoquinone + Acceptor + H2O (R08775, EC 1.14.13.-). Catalysed by 3-demethoxyubiquinol 3-hydroxylase: ubiF.
  D-Glyceraldehyde 3-phosphate <=> Glycerone phosphate (R01015, EC 5.3.1.1). Catalysed by triosephosphate isomerase (TIM): tpiA (ACRPH8_00825).
  D-Glyceraldehyde 3-phosphate <=> 3-Phospho-D-glyceroyl phosphate. D-Glyceraldehyde 3-phosphate + Orthophosphate + NAD+ <=> 3-Phospho-D-glyceroyl phosphate + NADH + H+ (R01061, EC 1.2.1.12). Catalysed by glyceraldehyde 3-phosphate dehydrogenase (phosphorylating): gapA (ACRPH8_09935).
  D-Ribose 5-phosphate <=> 5-Phospho-alpha-D-ribose 1-diphosphate. ATP + D-Ribose 5-phosphate <=> AMP + 5-Phospho-alpha-D-ribose 1-diphosphate (R01049, EC 2.7.6.1). Catalysed by ribose-phosphate pyrophosphokinase: prs (ACRPH8_12845).
  D-Ribose 5-phosphate <=> D-Ribulose 5-phosphate (R01056, EC 5.3.1.6). Catalysed by ribose 5-phosphate isomerase A: rpiA (ACRPH8_04505).
  D-Fructose 6-phosphate <=> D-Fructose 1,6-bisphosphate. D-Fructose 1,6-bisphosphate + H2O <=> D-Fructose 6-phosphate + Orthophosphate (R00762, EC 3.1.3.11). Catalysed by fructose-1,6-bisphosphatase II: glpX (ACRPH8_00850).
  2-Oxoadipate <=> Glutaryl-CoA. 2-Oxoadipate + CoA + NAD+ <=> Glutaryl-CoA + CO2 + NADH + H+ (R01933, EC 1.2.1.-). Catalysed by dihydrolipoyl dehydrogenase: lpdA; 2-oxoglutarate dehydrogenase E2 component (dihydrolipoamide succinyltransferase): odhB.
  S-Adenosyl-L-methionine <=> S-Adenosylmethioninamine. S-Adenosyl-L-methionine + H+ <=> S-Adenosylmethioninamine + CO2 (R00178, EC 4.1.1.50). Catalysed by S-adenosylmethionine decarboxylase: speD (ACRPH8_12175), speD (ACRPH8_18180).
  Urea-1-carboxylate <=> CO2. Urea-1-carboxylate + H2O <=> 2 CO2 + 2 Ammonia (R00005, EC 3.5.1.54). Catalysed by allophanate hydrolase: atzF (ACRPH8_18740).
  Agmatine <=> Putrescine. Agmatine + H2O <=> Putrescine + Urea (R01157, EC 3.5.3.11). Catalysed by agmatinase: speB (ACRPH8_04450).
  Prephenate <=> 3-(4-Hydroxyphenyl)pyruvate. Prephenate + NAD+ <=> 3-(4-Hydroxyphenyl)pyruvate + CO2 + NADH + H+ (R01728, EC 1.3.1.12). Catalysed by chorismate mutase / prephenate dehydrogenase: tyrA.
  Isocitrate <=> Oxalosuccinate. Isocitrate + NADP+ <=> Oxalosuccinate + NADPH + H+ (R01899, EC 1.1.1.42). Catalysed by isocitrate dehydrogenase: icd (ACRPH8_13820).
  Oxalosuccinate <=> 2-Oxoglutarate. Oxalosuccinate <=> 2-Oxoglutarate + CO2 (R00268, EC 1.1.1.42). Catalysed by isocitrate dehydrogenase: icd.
  (S)-Malate <=> Fumarate. (S)-Malate <=> Fumarate + H2O (R01082, EC 4.2.1.2). Catalysed by fumarate hydratase, class II: fumC (ACRPH8_11625).
  D-Glucose 1-phosphate <=> alpha-D-Glucose 6-phosphate (R00959, EC 5.4.2.2). Catalysed by phosphoglucomutase: pgm (ACRPH8_16010).
  beta-D-Glucose 6-phosphate <=> D-Glucono-1,5-lactone 6-phosphate. beta-D-Glucose 6-phosphate + NADP+ <=> D-Glucono-1,5-lactone 6-phosphate + NADPH + H+ (R02736, EC 1.1.1.363, 1.1.1.49). Catalysed by glucose-6-phosphate 1-dehydrogenase: zwf (ACRPH8_09530), zwf (ACRPH8_22335).
  D-Glucono-1,5-lactone 6-phosphate <=> 6-Phospho-D-gluconate. D-Glucono-1,5-lactone 6-phosphate + H2O <=> 6-Phospho-D-gluconate (R02035, EC 3.1.1.31). Catalysed by 6-phosphogluconolactonase: pgl (ACRPH8_15710).
  6-Phospho-D-gluconate <=> D-Ribulose 5-phosphate. 6-Phospho-D-gluconate + NADP+ <=> D-Ribulose 5-phosphate + CO2 + NADPH + H+ (R01528, EC 1.1.1.44). Catalysed by 6-phosphogluconate dehydrogenase: gndA (ACRPH8_08010), gnd (ACRPH8_22340).
  6-Phospho-D-gluconate <=> D-Ribulose 5-phosphate. 6-Phospho-D-gluconate + NAD+ <=> D-Ribulose 5-phosphate + CO2 + NADH + H+ (R10221, EC 1.1.1.343). Catalysed by 6-phosphogluconate dehydrogenase: gndA, gnd.
  beta-D-Glucose 6-phosphate <=> D-Glucono-1,5-lactone 6-phosphate. beta-D-Glucose 6-phosphate + NAD+ <=> D-Glucono-1,5-lactone 6-phosphate + NADH + H+ (R10907, EC 1.1.1.363). Catalysed by glucose-6-phosphate 1-dehydrogenase: zwf.
  D-Glucose 1-phosphate <=> D-Glucose 6-phosphate (R08639, EC 5.4.2.2). Catalysed by phosphoglucomutase: pgm.
  D-Glucose 6-phosphate <=> D-Glucose. ATP + D-Glucose <=> ADP + D-Glucose 6-phosphate (R00299, EC 2.7.1.2). Catalysed by glucokinase: glk (ACRPH8_06605).
  D-Gluconic acid <=> 6-Phospho-D-gluconate. ATP + D-Gluconic acid <=> ADP + 6-Phospho-D-gluconate (R01737, EC 2.7.1.12). Catalysed by gluconokinase: gntK (ACRPH8_01715).
  1D-myo-Inositol 3-phosphate <=> myo-Inositol. 1D-myo-Inositol 3-phosphate + H2O <=> myo-Inositol + Orthophosphate (R01187, EC 3.1.3.25). Catalysed by myo-inositol-1(or 4)-monophosphatase: ACRPH8_17145.
  Starch <=> D-Glucose 1-phosphate. Starch + Orthophosphate <=> Amylose + D-Glucose 1-phosphate (R02111, EC 2.4.1.1). Catalysed by 4-alpha-glucanotransferase: malQ (ACRPH8_01790).
  O-Succinyl-L-homoserine <=> Succinate + L-Cystathionine. O-Succinyl-L-homoserine + L-Cysteine <=> L-Cystathionine + Succinate (R03260, EC 2.5.1.48). Catalysed by cystathionine gamma-synthase: metB (ACRPH8_00910).
  Succinate <=> Succinyl-CoA. ATP + Succinate + CoA <=> ADP + Orthophosphate + Succinyl-CoA (R00405, EC 6.2.1.5). Catalysed by succinyl-CoA synthetase alpha subunit: sucD (ACRPH8_15900); succinyl-CoA synthetase beta subunit: sucC (ACRPH8_15905).
  L-Threonine <=> Glycine. L-Threonine <=> Glycine + Acetaldehyde (R00751, EC 4.1.2.48). Catalysed by threonine aldolase: ltaE (ACRPH8_15085).
  Penicillin <=> Penicilloic acid. Penicillin + H2O <=> Penicilloic acid (R06363, EC 3.5.2.6). Catalysed by beta-lactamase class A: bla (ACRPH8_12215).
  IMP <=> 1-(5'-Phosphoribosyl)-5-formamido-4-imidazolecarboxamide. IMP + H2O <=> 1-(5'-Phosphoribosyl)-5-formamido-4-imidazolecarboxamide (R01127, EC 3.5.4.10). Catalysed by phosphoribosylaminoimidazolecarboxamide formyltransferase / IMP cyclohydrolase: purH (ACRPH8_20795).
  Xanthosine 5'-phosphate <=> Xanthine. Xanthosine 5'-phosphate + Diphosphate <=> Xanthine + 5-Phospho-alpha-D-ribose 1-diphosphate (R02142, EC 2.4.2.22, 2.4.2.8). Catalysed by hypoxanthine phosphoribosyltransferase: hpt (ACRPH8_18155); xanthine phosphoribosyltransferase: gpt (ACRPH8_17495).
  Xanthosine 5'-phosphate <=> Xanthosine. Xanthosine 5'-phosphate + H2O <=> Xanthosine + Orthophosphate (R02719, EC 3.1.3.5). Catalysed by 5'/3'-nucleotidase: surE (ACRPH8_05030).
  Xanthosine <=> Xanthine. Xanthosine + Orthophosphate <=> Xanthine + alpha-D-Ribose 1-phosphate (R02297, EC 2.4.2.1). Catalysed by purine-nucleoside phosphorylase: deoD (ACRPH8_03990).
  L-Asparagine <=> L-Aspartate. L-Asparagine + H2O <=> L-Aspartate + Ammonia (R00485, EC 3.5.1.1). Catalysed by L-asparaginase: ansA (ACRPH8_09955).
  Sulfate <=> Adenylyl sulfate. ATP + Sulfate <=> Diphosphate + Adenylyl sulfate (R00529, EC 2.7.7.4). Catalysed by sulfate adenylyltransferase subunit 1: cysN (ACRPH8_04995); sulfate adenylyltransferase subunit 2: cysD (ACRPH8_04990).
  L-Asparagine <=> L-Aspartate. ATP + L-Aspartate + L-Glutamine + H2O <=> AMP + Diphosphate + L-Asparagine + L-Glutamate (R00578, EC 6.3.5.4). Catalysed by asparagine synthase (glutamine-hydrolysing): asnB (ACRPH8_16080).
  Ethanol <=> Acetaldehyde. Ethanol + NADP+ <=> Acetaldehyde + NADPH + H+ (R00746, EC 1.1.1.2). Catalysed by alcohol/geraniol dehydrogenase (NADP+): ahr (ACRPH8_22685).
  Ethanol <=> Acetaldehyde. Ethanol + NAD+ <=> Acetaldehyde + NADH + H+ (R00754, EC 1.1.1.1). Catalysed by acetaldehyde dehydrogenase / alcohol dehydrogenase: adhE (ACRPH8_10050).
  5-Phosphoribosylamine <=> 5-Phospho-alpha-D-ribose 1-diphosphate. 5-Phosphoribosylamine + Diphosphate + L-Glutamate <=> L-Glutamine + 5-Phospho-alpha-D-ribose 1-diphosphate + H2O (R01072, EC 2.4.2.14). Catalysed by amidophosphoribosyltransferase: purF (ACRPH8_07140).
  alpha-D-Glucose <=> beta-D-Glucose (R01602, EC 5.1.3.3). Catalysed by aldose 1-epimerase: galM (ACRPH8_15760).
  beta-D-Glucose <=> beta-D-Glucose 6-phosphate. ATP + beta-D-Glucose <=> ADP + beta-D-Glucose 6-phosphate (R01600, EC 2.7.1.2). Catalysed by glucokinase: glk.
  beta-D-Glucose <=> beta-D-Glucose 6-phosphate. Polyphosphate + beta-D-Glucose <=> Polyphosphate + beta-D-Glucose 6-phosphate (R02187, EC 2.7.1.63). Catalysed by polyphosphate glucokinase: ACRPH8_22330.
  alpha-D-Glucose <=> alpha-D-Glucose 6-phosphate. ATP + alpha-D-Glucose <=> ADP + alpha-D-Glucose 6-phosphate (R01786, EC 2.7.1.2). Catalysed by glucokinase: glk.
  (S)-3-Hydroxybutanoyl-CoA <=> Acetoacetyl-CoA. (S)-3-Hydroxybutanoyl-CoA + NAD+ <=> Acetoacetyl-CoA + NADH + H+ (R01975, EC 1.1.1.35). Catalysed by 3-hydroxyacyl-CoA dehydrogenase / enoyl-CoA hydratase / 3-hydroxybutyryl-CoA epimerase: fadJ (ACRPH8_06995); 3-hydroxyacyl-CoA dehydrogenase / enoyl-CoA hydratase / 3-hydroxybutyryl-CoA epimerase / enoyl-CoA isomerase: fadB (ACRPH8_20985).
  alpha-D-Glucose <=> alpha-D-Glucose 6-phosphate. Polyphosphate + alpha-D-Glucose <=> Polyphosphate + alpha-D-Glucose 6-phosphate (R02189, EC 2.7.1.63). Catalysed by polyphosphate glucokinase: ACRPH8_22330.
  N-Acetylornithine <=> N-Acetyl-L-glutamate 5-semialdehyde. N-Acetylornithine + 2-Oxoglutarate <=> N-Acetyl-L-glutamate 5-semialdehyde + L-Glutamate (R02283, EC 2.6.1.11). Catalysed by acetylornithine/N-succinyldiaminopimelate aminotransferase: argD (ACRPH8_01985).
  (S)-3-Hydroxybutanoyl-CoA <=> Crotonoyl-CoA. (S)-3-Hydroxybutanoyl-CoA <=> Crotonoyl-CoA + H2O (R03026, EC 4.2.1.17). Catalysed by 3-hydroxyacyl-CoA dehydrogenase / enoyl-CoA hydratase / 3-hydroxybutyryl-CoA epimerase: fadJ; 3-hydroxyacyl-CoA dehydrogenase / enoyl-CoA hydratase / 3-hydroxybutyryl-CoA epimerase / enoyl-CoA isomerase: fadB.
  5'-Phosphoribosyl-N-formylglycinamide <=> 2-(Formamido)-N1-(5'-phosphoribosyl)acetamidine. ATP + 5'-Phosphoribosyl-N-formylglycinamide + L-Glutamine + H2O <=> ADP + Orthophosphate + 2-(Formamido)-N1-(5'-phosphoribosyl)acetamidine + L-Glutamate (R04463, EC 6.3.5.3). Catalysed by phosphoribosylformylglycinamidine synthase: purL (ACRPH8_05870).
  2-(Formamido)-N1-(5'-phosphoribosyl)acetamidine <=> Aminoimidazole ribotide. ATP + 2-(Formamido)-N1-(5'-phosphoribosyl)acetamidine <=> ADP + Orthophosphate + Aminoimidazole ribotide (R04208, EC 6.3.3.1). Catalysed by phosphoribosylformylglycinamidine cyclo-ligase: purM (ACRPH8_06135).
  Aminoimidazole ribotide <=> 5-Carboxyamino-1-(5-phospho-D-ribosyl)imidazole. ATP + Aminoimidazole ribotide + HCO3- <=> ADP + Orthophosphate + 5-Carboxyamino-1-(5-phospho-D-ribosyl)imidazole (R07404, EC 6.3.4.18). Catalysed by 5-(carboxyamino)imidazole ribonucleotide synthase: purK (ACRPH8_16695).
  1-(5'-Phosphoribosyl)-5-amino-4-(N-succinocarboxamide)-imidazole <=> 1-(5'-Phosphoribosyl)-5-amino-4-imidazolecarboxamide. 1-(5'-Phosphoribosyl)-5-amino-4-(N-succinocarboxamide)-imidazole <=> Fumarate + 1-(5'-Phosphoribosyl)-5-amino-4-imidazolecarboxamide (R04559, EC 4.3.2.2). Catalysed by adenylosuccinate lyase: purB (ACRPH8_13845).
  1-(5'-Phosphoribosyl)-5-amino-4-imidazolecarboxamide <=> 1-(5'-Phosphoribosyl)-5-formamido-4-imidazolecarboxamide. 10-Formyltetrahydrofolate + 1-(5'-Phosphoribosyl)-5-amino-4-imidazolecarboxamide <=> Tetrahydrofolate + 1-(5'-Phosphoribosyl)-5-formamido-4-imidazolecarboxamide (R04560, EC 2.1.2.3). Catalysed by phosphoribosylaminoimidazolecarboxamide formyltransferase / IMP cyclohydrolase: purH.
  (2S,3S)-3-Hydroxy-2-methylbutanoyl-CoA <=> 2-Methylacetoacetyl-CoA. (2S,3S)-3-Hydroxy-2-methylbutanoyl-CoA + NAD+ <=> 2-Methylacetoacetyl-CoA + NADH + H+ (R04203, EC 1.1.1.35). Catalysed by 3-hydroxyacyl-CoA dehydrogenase / enoyl-CoA hydratase / 3-hydroxybutyryl-CoA epimerase: fadJ; 3-hydroxyacyl-CoA dehydrogenase / enoyl-CoA hydratase / 3-hydroxybutyryl-CoA epimerase / enoyl-CoA isomerase: fadB.
  (2S,3S)-3-Hydroxy-2-methylbutanoyl-CoA <=> 2-Methylbut-2-enoyl-CoA. (2S,3S)-3-Hydroxy-2-methylbutanoyl-CoA <=> 2-Methylbut-2-enoyl-CoA + H2O (R04204, EC 4.2.1.17). Catalysed by 3-hydroxyacyl-CoA dehydrogenase / enoyl-CoA hydratase / 3-hydroxybutyryl-CoA epimerase: fadJ; 3-hydroxyacyl-CoA dehydrogenase / enoyl-CoA hydratase / 3-hydroxybutyryl-CoA epimerase / enoyl-CoA isomerase: fadB.
  2-Octaprenyl-3-methyl-5-hydroxy-6-methoxy-1,4-benzoquinone <=> Ubiquinone-8. 2-Octaprenyl-3-methyl-5-hydroxy-6-methoxy-1,4-benzoquinone + S-Adenosyl-L-methionine <=> Ubiquinone-8 + S-Adenosyl-L-homocysteine (R05614, EC 2.1.1.64). Catalysed by 2-polyprenyl-6-hydroxyphenyl methylase / 3-demethylubiquinone-9 3-methyltransferase: ubiG.
  Links Sinigrin and Sinigrin-6-phosphate. Sinigrin + Protein N(pi)-phospho-L-histidine <=> Sinigrin-6-phosphate + Protein histidine (R13791, EC 2.7.1.-). Catalysed by beta-glucoside PTS system EIICBA component: ACRPH8_13520.
  Enzyme N6-(dihydrolipoyl)lysine + NAD+ <=> Enzyme N6-(lipoyl)lysine + NADH + H+ (R07618, EC 1.8.1.4). Catalysed by dihydrolipoyl dehydrogenase: lpdA.

Modules complete in this genome:
  Histidine biosynthesis, PRPP => histidine (M00026)
  Glyoxylate cycle (M00012)
  C5 isoprenoid biosynthesis, non-mevalonate pathway (M00096)
  Trehalose biosynthesis, D-glucose-1P => trehalose (M00565)
  Zeaxanthin biosynthesis, lycopene => beta-carotene => zeaxanthin (M01045)
